Citric acid cycle in Escherichia coli EC1737
Subsystem of AGORA2 Escherichia coli EC1737, a genome-scale metabolic model of Escherichia coli EC1737, version 2.01. It holds 24 reactions and 36 genes.

1. aconitase (half-reaction A, Citrate hydro-lyase), EC 4.2.1.3
   Citrate ⇌ cis-Aconitate + H2O  (cytosol)
   Genes: BD82_RS00670 or (BD82_RS09450 and BD82_RS09450)

2. aconitase (half-reaction B, Isocitrate hydro-lyase), EC 4.2.1.3
   cis-Aconitate + H2O ⇌ Isocitrate  (cytosol)
   Genes: BD82_RS00670 or (BD82_RS09450 and BD82_RS09450)

3. isocitrate dehydrogenase NAD irreversible
   Isocitrate + NAD+ → 2-Oxoglutarate + CO2 + NADH  (cytosol)

4. 2-oxoglutarate dehydrogenase, EC 1.2.4.2
   2-Oxoglutarate + H+ + Thiamine diphosphate → 3-Carboxy-1-hydroxypropyl-ThPP + CO2  (cytosol)
   Genes: 1005539.3.132_13.peg or 1005539.3.760_11.peg or 1005539.3.761_12.peg

5. 3-Carboxy-1-hydroxypropyl-ThPP:lipoamide, EC 1.2.4.2
   3-Carboxy-1-hydroxypropyl-ThPP + lipoamide ⇌ S-Succinyldihydrolipoamide + Thiamine diphosphate  (cytosol)
   Genes: 1005539.3.132_13.peg or 1005539.3.760_11.peg or 1005539.3.761_12.peg

6. Isocitrate Dehydrogenase (NADP), EC 1.1.1.42
   Isocitrate + NADP+ → 2-Oxoglutarate + CO2 + NADPH  (cytosol)
   Genes: 1005539.3.1501_7.peg

7. Isocitrate lyase, EC 4.1.3.1
   Isocitrate → glyoxylate + Succinate  (cytosol)
   Genes: 1005539.3.4822_41.peg

8. succinate dehydrogenase
   FAD + Succinate → FADH2 + Fumarate  (cytosol)

9. fumarate reductase, EC 1.3.99.1
   Fumarate + Menaquinol 8 → Menaquinone 8 + Succinate  (cytosol)
   Genes: 1005539.3.4997_26.peg or 1005539.3.4998_24.peg

10. succinate dehydrogenase (irreversible) (menaquinone8)
   Menaquinone 8 + Succinate → Fumarate + Menaquinol 8  (cytosol)
   Genes: 1005539.3.755_29.peg or 1005539.3.756_33.peg

11. fumarate reductase, EC 1.3.99.1
   2-Demethylmenaquinol 8 + Fumarate → 2-Demethylmenaquinone 8 + Succinate  (cytosol)
   Genes: 1005539.3.4997_26.peg or 1005539.3.4998_24.peg

12. succinate dehydrogenase (irreversible), EC 1.3.5.2
   Ubiquinone-8 + Succinate → Fumarate + Ubiquinol-8  (cytosol)
   Genes: 1005539.3.755_29.peg or 1005539.3.756_33.peg

13. fumarate reductase, EC 1.3.99.1
   Fumarate + Ubiquinol-8 → Ubiquinone-8 + Succinate  (cytosol)

14. succinyl-CoA synthetase (ADP-forming), EC 6.2.1.5
   ATP + CoA + Succinate ⇌ ADP + phosphate + Succinyl-CoA  (cytosol)
   Genes: 1005539.3.762_21.peg or 1005539.3.763_20.peg

15. succinyl-CoA:enzyme N6-(dihydrolipoyl)lysine S-succinyltransferase, irreversible
   dihydrolipoamide + Succinyl-CoA → S-Succinyldihydrolipoamide + CoA  (cytosol)
   Genes: 1005539.3.132_13.peg or 1005539.3.760_11.peg or 1005539.3.761_12.peg

16. Fumarase, EC 4.2.1.2
   Fumarate + H2O ⇌ L-malate  (cytosol)
   Genes: 1005539.3.2076_36.peg or 1005539.3.2077_34.peg or 1005539.3.4966_35.peg or 1005539.3.4984_36.peg or 1005539.3.767_37.peg

17. (S)-Malate:FAD oxidoreductase, irreversible
   FAD + L-malate → FADH2 + Oxaloacetate  (cytosol)
   Genes: WP_000758066.1 or BD82_RS15335

18. Malate Dehydrogenase, EC 1.1.1.299, 1.1.1.37
   L-malate + NAD+ ⇌ H+ + NADH + Oxaloacetate  (cytosol)
   Genes: 1005539.3.3936_38.peg

19. ITP oxaloacetate carboxy lyase adding ITP phosphoenolpyruvate forming, irreversible
   ITP(3-) + Oxaloacetate → CO2 + IDP(3-) + Phosphoenolpyruvate  (cytosol)
   Genes: BD82_RS22975

20. Oxaloacetate synthase, reversible, EC 2.3.3.1, 2.3.3.3, 4.1.3.7
   Citrate + CoA + H+ ⇌ Acetyl-CoA + H2O + Oxaloacetate  (cytosol)
   Genes: 1005539.3.752.peg

21. phosphoenolpyruvate carboxykinase, EC 4.1.1.49
   ATP + Oxaloacetate → ADP + CO2 + Phosphoenolpyruvate  (cytosol)
   Genes: BD82_RS21555

22. malic enzyme (NAD), EC 1.1.1.38
   L-malate + NAD+ → CO2 + NADH + Pyruvate  (cytosol)
   Genes: WP_000433455.1 or BD82_RS10325

23. Citrate Lyase, EC 4.1.3.6
   Citrate → Acetate + Oxaloacetate  (cytosol)
   Genes: BD82_RS03325 or BD82_RS03320 or BD82_RS03330

24. succinate dehyrdogenase, EC 1.3.99.1
   FADH2 + Ubiquinone-8 ⇌ FAD + Ubiquinol-8  (cytosol)
   Genes: ((BD82_RS03835 or BD82_RS26240) and (BD82_RS26245 or BD82_RS03830 or WP_000775540.1)) or BD82_RS03820 or BD82_RS03825